Path2Models BMID000000141612: N-Glycan biosynthesis
Organism: Sulfolobus solfataricus (strain ATCC 35092 / DSM 1617 / JCM 11322 / P2)
3 reactions and 3 genes.
The model assigns no subsystems; reactions are grouped by the KEGG pathway of their KEGG reaction, so a group may be only a fragment of its pathway. Arrows are two-way because the pipeline did not curate directions.

reaction | equation | compartment | EC | gene rule | PMID
R05976_c | Dolichyl diphosphate + MNXM9288 <-> Protein asparagine + MNXM9308 | intracellular | 2.4.99.18 | SSO_RS05220 [SSO1052] | -
UDP-N-acetyl-D-glucosamine:dolichyl-phosphate N-acetyl-D-glucosamine phosphotransferase | UDP-N-acetyl-alpha-D-glucosamine(2-) + Dolichyl phosphate <-> UMP(2-) + N-Acetyl-D-glucosaminyldiphosphodolichol | intracellular | 2.7.8.15 | SSO_RS00305 [SSO0060] | -
GDPmannose:dolichyl-phosphate O-beta-D-mannosyltransferase | H(+) + GDP-alpha-D-mannose + Dolichyl phosphate <-> Dolichyl phosphate D-mannose + GDP(2-) | intracellular | 2.4.1.83 | SSO_RS15680 [SSO3241] | -